One subsystem of creinhardtii (AuReMe/aureme_docker), a genome-scale metabolic model of Chlamydomonas reinhardtii: 26 reactions and 33 genes.

reaction | equation | compartment | EC | gene rule | PMID
glutathione-disulfide reductase | Oxidized glutathione + NADH + H+ -> 2 Reduced glutathione + NAD+ | cytosol | 1.8.1.7 | Cre09.g396252.t1.1 or Cre06.g262100.t1.1 | -
glutathione-disulfide reductase (NADP) | Oxidized glutathione + NADPH + H+ -> 2 Reduced glutathione + NADP+ | cytosol | - | Cre09.g396252.t1.1 or Cre06.g262100.t1.1 | -
glutathione-disulfide reductase (NADP), chloroplast | Oxidized glutathione + NADPH + H+ -> 2 Reduced glutathione + NADP+ | chloroplast | 1.8.1.7 | Cre09.g396252.t1.1 or Cre06.g262100.t1.1 | -
glutathione-disulfide reductase (NADP), mitochondria | Oxidized glutathione + NADPH + H+ -> 2 Reduced glutathione + NADP+ | mitochondria | - | Cre09.g396252.t1.1 or Cre06.g262100.t1.1 | -
glutathione-disulfide reductase, chloroplast | Oxidized glutathione + NADH + H+ -> 2 Reduced glutathione + NAD+ | chloroplast | 1.8.1.7 | Cre09.g396252.t1.1 or Cre06.g262100.t1.1 | -
glutathione-disulfide reductase, mitochondria | Oxidized glutathione + NADH + H+ -> 2 Reduced glutathione + NAD+ | mitochondria | 1.8.1.7 | Cre09.g396252.t1.1 or Cre06.g262100.t1.1 | -
aspartate aminotransferase, mitochondrial | 2-Oxoglutarate + L-Aspartate <-> L-Glutamate + Oxaloacetate | mitochondria | - | Cre02.g097900.t1.2 or Cre09.g387726.t1.1 or Cre06.g257950.t1.2 or Cre02.g147302.t1.1 | -
4-aminobutanoate:2-oxoglutarate aminotransferase | 4-Aminobutanoate + 2-Oxoglutarate <-> Succinic semialdehyde + L-Glutamate | mitochondria | - | Cre09.g413750.t1.1 | -
glutamate dehydrogenase, mitochondria | L-Glutamate + NAD+ + H2O -> 2-Oxoglutarate + Ammonium + NADH + H+ | mitochondria | 1.4.1.2, 1.4.1.3, 1.4.1.4 | Cre05.g232150.t1.2 or Cre09.g388800.t1.2 | -
glutamate---ammonia ligase, mitochondria | ATP + L-Glutamate + Ammonium -> ADP + Phosphate + L-Glutamine + H+ | mitochondria | 6.3.1.2 | - | -
arginine decarboxylase | L-Glutamate + H+ -> 4-Aminobutanoate + CO2 | cytosol | - | Cre02.g105150.t1.1 | -
arginine decarboxylase, chloroplast | L-Glutamate + H+ -> 4-Aminobutanoate + CO2 | chloroplast | 4.1.1.15 | Cre02.g105150.t1.1 | -
glutamate---ammonia ligase, cytosol | ATP + L-Glutamate + Ammonium -> ADP + Phosphate + L-Glutamine + H+ | cytosol | - | Cre03.g146627.t1.1 or Cre02.g113200.t1.1 or Cre03.g207250.t1.2 | -
glutamine---tRNA ligase | ATP + L-Glutamine + tRNA(Gln) -> AMP + Diphosphate + L-Glutaminyl-tRNA(Gln) + H+ | cytosol | - | Cre14.g614900.t1.2 or Cre14.g614900.t2.1 | -
glutamine-tRNA aminoacylhydrolase | L-Glutaminyl-tRNA(Gln) + H2O -> L-Glutamine + tRNA(Gln) | cytosol | - | Cre17.g747297.t1.1 or Cre02.g076600.t1.2 | -
glutaminase | L-Glutamine + H2O -> L-Glutamate + Ammonium | chloroplast | 1.4.1.13, 1.4.7.1, 3.5.1.2 | - | -
glutamate---cysteine ligase | ATP + L-Glutamate + L-Cysteine -> ADP + Phosphate + gamma-L-Glutamyl-L-cysteine + H+ | chloroplast | 6.3.2.2 | Cre02.g077100.t1.2 | -
glutathione synthase | ATP + gamma-L-Glutamyl-L-cysteine + Glycine -> ADP + Phosphate + Reduced glutathione + 2 H+ | chloroplast | 6.3.2.3 | Cre17.g708800.t1.1 | -
glutamate---ammonia ligase, chloroplast | ATP + L-Glutamate + Ammonium -> ADP + Phosphate + L-Glutamine + H+ | chloroplast | 6.3.1.2 | Cre12.g530600.t1.1 or (Cre12.g530650.t1.1 or Cre12.g530650.t2.1) | -
glutamate synthase (ferrodoxin dependent) | L-Glutamine + 2-Oxoglutarate + 2 Reduced ferredoxin -> 2 L-Glutamate + 2 Oxidized ferredoxin + 2 H+ | chloroplast | 1.4.7.1 | Cre12.g514050.t1.2 and (Cre16.g658400.t1.2 or Cre17.g700950.t1.2 or Cre03.g183850.t1.2 or Cre06.g306350.t1.2 or (Cre07.g334800.t1.2 or Cre07.g334800.t2.1)) | -
glutamate dehydrogenase | L-Glutamate + NAD+ + H2O -> 2-Oxoglutarate + Ammonium + NADH + H+ | chloroplast | 1.4.1.2, 1.4.1.3, 1.4.1.4 | - | -
glutamate synthase (NADH) | L-Glutamine + 2-Oxoglutarate + NADH + H+ -> 2 L-Glutamate + NAD+ | chloroplast | 1.4.1.14 | Cre13.g592200.t1.2 | -
glutamate dehydrogenase [NAD(P)+] | L-Glutamate + NADP+ + H2O -> 2-Oxoglutarate + Ammonium + NADPH + H+ | chloroplast | 1.4.1.13, 1.4.1.3, 1.4.1.4 | - | -
5-phosphoribosylamine:diphosphate phospho-alpha-D-ribosyltransferase, chloroplast | L-Glutamine + 5-Phospho-alpha-D-ribose 1-diphosphate + H2O -> 5-Phospho-beta-D-ribosylamine + Diphosphate + L-Glutamate + 2 H+ | chloroplast | 2.4.2.14 | Cre05.g234638.t1.1 | -
glutamate---tRNA ligase | ATP + L-Glutamate + tRNA(Glu) -> AMP + Diphosphate + L-Glutamyl-tRNA(Glu) + H+ | cytosol | - | Cre07.g313700.t1.1 or Cre11.g467547.t1.1 | -
glutamate-tRNA aminoacylhydrolase | L-Glutamyl-tRNA(Glu) + H2O -> L-Glutamate + tRNA(Glu) | cytosol | - | Cre17.g747297.t1.1 or Cre02.g076600.t1.2 | -

Subsystem: Glutamate metabolism